Path2Models BMID000000142042: Benzoxazinoid biosynthesis
Organism: Streptococcus gallolyticus (strain UCN34)
1 reaction and 1 gene.
The model assigns no subsystems; reactions are grouped by the KEGG pathway of their KEGG reaction, so a group may be only a fragment of its pathway. Arrows are two-way because the pipeline did not curate directions.

reaction | equation | compartment | EC | gene rule | PMID
(1S,2R)-1-C-(indol-3-yl)glycerol 3-phosphate D-glyceraldehyde-3-phosphate-lyase | indole + D-glyceraldehyde 3-phosphate <-> (1S,2R)-1-C-(indol-3-yl)glycerol 3-phosphate(2-) | intracellular | 4.1.2.8, 4.2.1.20 | GALLO_0589 | -